Pathway: Glycerolipid metabolism - Bifidobacterium animalis subsp. lactis CNCM I-2494
KEGG pathway bnm00561
Organism: Bifidobacterium animalis subsp. lactis CNCM I-2494 (Prokaryotes > Bacteria > Actinomycetota > Bifidobacterium)
The steps and any description are KEGG's general ones. This genome's genes are matched to them by orthology.
Only part of this genome's gene assignments is listed here.
Class: Metabolism > Lipid metabolism

Reactions:
  1-Acyl-sn-glycerol 3-phosphate => Phosphatidate. Phosphatidate + CoA <=> 1-Acyl-sn-glycerol 3-phosphate + Acyl-CoA (R02241, EC 2.3.1.51). Catalysed by 1-acyl-sn-glycerol-3-phosphate acyltransferase: BALAC2494_02041.
  sn-Glycerol 3-phosphate => Glycerol. sn-Glycerol 3-phosphate + H2O <=> Glycerol + Orthophosphate (R00841, EC 3.1.3.21). Catalysed by glycerol-1-phosphatase: BALAC2494_00395.
  1,2-Diacyl-sn-glycerol => 3-D-Glucosyl-1,2-diacylglycerol. UDP-glucose + 1,2-Diacyl-sn-glycerol <=> UDP + 3-D-Glucosyl-1,2-diacylglycerol (R02689, EC 2.4.1.336). Catalysed by 1,2-diacylglycerol 3-beta-glucosyltransferase: BALAC2494_00631.
  Digalactosyl-diacylglycerol => 1,2-Diacyl-3-beta-D-galactosyl-sn-glycerol. Digalactosyl-diacylglycerol + H2O <=> 1,2-Diacyl-3-beta-D-galactosyl-sn-glycerol + D-Galactose (R04470, EC 3.2.1.22). Catalysed by alpha-galactosidase: BALAC2494_01144, BALAC2494_01213.
